One subsystem of Generated by homology with MetaCyc database (JunGeng/Microbiota-D3), a genome-scale metabolic model of Lactobacillus johnsonii ATCC 33200: 4 reactions and 4 genes.

1. glucokinase;alpha-D-glucopyranose 6-kinase;ATP:D-glucose 6-phosphotransferase;hexokinase, EC 2.7.1.1, 2.7.1.2
   ATP + D-Glucose → ADP + D-glucose-6-phosphate + H+  (system)
   Genes: WP_034525282.1

2. phosphohexose isomerase;phosphoglucose isomerase;glucose-6-phosphate isomerase;Glucose-6-phosphate isomerase;glucose 6-phosphate isomerase, EC 5.3.1.9
   D-glucose-6-phosphate ⇌ beta-D-fructofuranose 6-phosphate  (system)
   Genes: WP_004894083.1

3. 6-phosphofructokinase;6-phosphofructose kinase, EC 2.7.1.11
   ATP + beta-D-fructofuranose 6-phosphate → ADP + beta-D-fructose 1,6-bisphosphate + H+  (system)
   Genes: WP_004894473.1

4. fructose-bisphosphate aldolase;fructose-1,6-bisphosphate aldolase;D-fructose-1,6-bisphosphate D-glyceraldehyde-3-phosphate-lyase (glycerone-phosphate-forming);fructose bisphosphate aldolase;D-fructose 1,6-bisphosphate aldolase, EC 4.1.2.13
   beta-D-fructose 1,6-bisphosphate ⇌ glycerone phosphate + D-glyceraldehyde 3-phosphate  (system)
   Genes: WP_004895615.1

Genes: WP_034525282.1, WP_004895615.1, WP_004894473.1, WP_004894083.1

Subsystem: 1,3-propanediol biosynthesis (engineered)